SRR9220193.asm1 (Gibbons-Lab/2021_microbiome_course_data): Xylan Metabolism
Organism: an organism or community that the file does not name
4 reactions and 1 gene.
The model file names no subsystems; reactions are grouped by the subsystem or pathway that their identifiers have in BiGG, VMH, KEGG or MetaCyc, so a group may be only a fragment of its pathway.

- H2O + Xylan (4 backbone units, 1 glcur side chain) <=> D-Glucuronate + Xylotetraose in the cytosol. Alpha-glucuronidase, de-branching xylan, no gene assigned.
- 3 H2O + Xylotetraose <=> 4 D-Xylose in the cytosol. Exo-xylosidase, encoded by k141_32_7.
- 2 H2O + Xylotriose <=> 3 D-Xylose in the cytosol. Exo-xylosidase, encoded by k141_32_7.
- H2O + Xylobiose <=> 2 D-Xylose in the cytosol. Exo-xylosidase, encoded by k141_32_7.